# Metabolic pathways - Enterobacter lignolyticus SCF1 (part 9 of 10)
KEGG pathway esc01100
Organism: Enterobacter lignolyticus SCF1 (Prokaryotes > Bacteria > Enterobacteria > Pluralibacter)
Projected from a reference pathway through KEGG orthologs, so not all of it need apply to this organism.

## Further reactions
D-Glucono-1,5-lactone <=> D-Glucose. D-Glucose + Ubiquinone <=> D-Glucono-1,5-lactone + Ubiquinol (R06620, EC 1.1.5.2). Catalysed by quinoprotein glucose dehydrogenase: Entcl_3602.
D-Gluconic acid <=> 6-Phospho-D-gluconate. ATP + D-Gluconic acid <=> ADP + 6-Phospho-D-gluconate (R01737, EC 2.7.1.12). Catalysed by gluconokinase: Entcl_0304, Entcl_3682.
2-Dehydro-3-deoxy-D-gluconate <=> (4S)-4,6-Dihydroxy-2,5-dioxohexanoate. 2-Dehydro-3-deoxy-D-gluconate + NAD+ <=> (4S)-4,6-Dihydroxy-2,5-dioxohexanoate + NADH + H+ (R01542, EC 1.1.1.127). Catalysed by 2-dehydro-3-deoxy-D-gluconate 5-dehydrogenase: Entcl_0885.
O-Phospho-L-serine <=> L-Cysteine. O-Phospho-L-serine + Hydrogen sulfide <=> L-Cysteine + Orthophosphate (R07274, EC 2.5.1.47). Catalysed by cysteine synthase: Entcl_1340, Entcl_3358.
Thiamine <=> Thiamin monophosphate. ATP + Thiamine <=> ADP + Thiamin monophosphate (R02134, EC 2.7.1.89). Catalysed by thiamine kinase: Entcl_2688.
Thymine <=> Thymidine. Thymidine + Orthophosphate <=> Thymine + 2-Deoxy-D-ribose 1-phosphate (R01570, EC 2.4.2.2, 2.4.2.4). Catalysed by thymidine phosphorylase: Entcl_3750; purine/pyrimidine-nucleoside phosphorylase: Entcl_3425.
Thymidine <=> dTMP. ATP + Thymidine <=> ADP + dTMP (R01567, EC 2.7.1.21). Catalysed by thymidine kinase: Entcl_2071.
dTTP <=> dTMP. dTTP + H2O <=> dTMP + Diphosphate (R11323, EC 3.6.1.9, 3.6.1.-). Catalysed by nucleoside triphosphate diphosphatase: Entcl_0933; nucleoside triphosphate pyrophosphatase: Entcl_0460.
dTMP <=> Thymine. dTMP + H2O <=> Thymine + 2-Deoxy-D-ribose 1-phosphate (R12956, EC 3.2.2.10). Catalysed by pyrimidine/purine-5'-nucleotide nucleosidase: Entcl_0924.
Thymidine <=> dTMP. dTMP + H2O <=> Thymidine + Orthophosphate (R01569, EC 3.1.3.5, 3.1.3.89, 3.1.3.-). Catalysed by 5'-nucleotidase: Entcl_3140; 5'/3'-nucleotidase: Entcl_0956; 5'-deoxynucleotidase: Entcl_1438; pyrimidine 5'-nucleotidase: Entcl_3758; 5'-nucleotidase / UDP-sugar diphosphatase: Entcl_3311.
7,8-Diaminononanoate <=> 8-Amino-7-(carboxyamino)nonanoate. 7,8-Diaminononanoate + CO2 <=> 8-Amino-7-(carboxyamino)nonanoate (R12933, EC 6.3.3.3). Catalysed by dethiobiotin synthetase: Entcl_2333, Entcl_3047.
3-Hydroxypimeloyl-CoA <=> 3-Oxopimeloyl-CoA. 3-Hydroxypimeloyl-CoA + NAD+ <=> 3-Oxopimeloyl-CoA + NADH + H+ (R05305, EC 1.1.1.35). Catalysed by 3-hydroxyacyl-CoA dehydrogenase / enoyl-CoA hydratase / 3-hydroxybutyryl-CoA epimerase: Entcl_1392; 3-hydroxyacyl-CoA dehydrogenase / enoyl-CoA hydratase / 3-hydroxybutyryl-CoA epimerase / enoyl-CoA isomerase: Entcl_4192.
3-Oxopimeloyl-CoA <=> Glutaryl-CoA. 3-Oxopimeloyl-CoA + CoA <=> Glutaryl-CoA + Acetyl-CoA (R05586, EC 2.3.1.16). Catalysed by acetyl-CoA acyltransferase: Entcl_1391, Entcl_4193.
Biotin <=> Biotinyl-5'-AMP. ATP + Biotin <=> Diphosphate + Biotinyl-5'-AMP (R01074, EC 6.3.4.15). Catalysed by BirA family transcriptional regulator, biotin operon repressor / biotin---[acetyl-CoA-carboxylase] ligase: Entcl_4186.
Biotinyl-5'-AMP <=> Holo-[carboxylase]. Biotinyl-5'-AMP + Apo-[carboxylase] <=> AMP + Holo-[carboxylase] (R05145, EC 6.3.4.15). Catalysed by BirA family transcriptional regulator, biotin operon repressor / biotin---[acetyl-CoA-carboxylase] ligase: Entcl_4186.
HCO3- <=> CO2. HCO3- + H+ <=> CO2 + H2O (R10092, EC 4.2.1.1). Catalysed by carbonic anhydrase: Entcl_0971, Entcl_3600.
Starch <=> Dextrin. Starch <=> Dextrin + Maltose (R02112, EC 3.2.1.1). Catalysed by alpha-amylase: Entcl_0170.
Maltodextrin <=> Maltose. Maltodextrin + H2O <=> Maltose (R11262, EC 3.2.1.1). Catalysed by alpha-amylase: Entcl_0170.
Maltose <=> D-Glucose. Maltose + H2O <=> 2 D-Glucose (R00028, EC 3.2.1.20). Catalysed by alpha-glucosidase: Entcl_2998, Entcl_3416.
Maltose <=> D-Glucose. Amylose + n D-Glucose <=> n Maltose (R05196, EC 2.4.1.25). Catalysed by 4-alpha-glucanotransferase: Entcl_0319.
Tetrahydrobiopterin <=> 7,8-Dihydrobiopterin. Tetrahydrobiopterin + NADP+ <=> 7,8-Dihydrobiopterin + NADPH + H+ (R11765, EC 1.5.1.3). Catalysed by dihydrofolate reductase: Entcl_3675.
O-Acetyl-L-serine <=> S-Sulfo-L-cysteine. O-Acetyl-L-serine + Thiosulfate <=> S-Sulfo-L-cysteine + Acetate (R03132, EC 2.5.1.144). Catalysed by S-sulfo-L-cysteine synthase (O-acetyl-L-serine-dependent): Entcl_1333.
Naringenin <=> Naringenin 7-O-beta-D-glucoside. Naringenin 7-O-beta-D-glucoside + H2O <=> Naringenin + beta-D-Glucose (R13081, EC 3.2.1.21). Catalysed by beta-glucosidase: Entcl_1570.
Tyramine <=> 4-Hydroxyphenylacetaldehyde. Tyramine + H2O + Oxygen <=> 4-Hydroxyphenylacetaldehyde + Ammonia + Hydrogen peroxide (R02382, EC 1.4.3.21). Catalysed by primary-amine oxidase: Entcl_2424.
L-2,4-Diaminobutanoate <=> 1,3-Diaminopropane. L-2,4-Diaminobutanoate <=> 1,3-Diaminopropane + CO2 (R07650, EC 4.1.1.86). Catalysed by L-2,4-diaminobutyrate decarboxylase: Entcl_0242.
1,3-Diaminopropane <=> 3-Aminopropanal. 1,3-Diaminopropane + Oxygen + H2O <=> 3-Aminopropanal + Ammonia + Hydrogen peroxide (R03139, EC 1.4.3.21). Catalysed by primary-amine oxidase: Entcl_2424.
(S)-4-Hydroxymandelonitrile <=> Dhurrin. Dhurrin + H2O <=> (S)-4-Hydroxymandelonitrile + beta-D-Glucose (R10035, EC 3.2.1.21). Catalysed by beta-glucosidase: Entcl_1570.
Galactosylceramide <=> Sulfatide. Sulfatide + H2O <=> Galactosylceramide + Sulfate (R04856, EC 3.1.6.1). Catalysed by arylsulfatase: Entcl_0966.
Reduced FMN <=> Prenylated FMNH2. Dimethylallyl phosphate + Reduced FMN <=> Prenylated FMNH2 + Orthophosphate (R11225, EC 2.5.1.129). Catalysed by flavin prenyltransferase: Entcl_1414.
2-Hydroxyhepta-2,4-dienedioate <=> 2,4-Dihydroxyhept-2-enedioate. 2-Hydroxyhepta-2,4-dienedioate + H2O <=> 2,4-Dihydroxyhept-2-enedioate (R06897, EC 4.2.1.-). Catalysed by 2-oxo-hept-3-ene-1,7-dioate hydratase: Entcl_3801.
2-Oxohept-3-enedioate <=> 2,4-Dihydroxyhept-2-enedioate. 2-Oxohept-3-enedioate + H2O <=> 2,4-Dihydroxyhept-2-enedioate (R04132, EC 4.2.1.-). Catalysed by 2-oxo-hept-3-ene-1,7-dioate hydratase: Entcl_3801.
L-Ribulose 5-phosphate <=> L-Ribulose. ATP + L-Ribulose <=> ADP + L-Ribulose 5-phosphate (R02439, EC 2.7.1.16). Catalysed by L-ribulokinase: Entcl_3662.
S-(Hydroxymethyl)glutathione <=> S-Formylglutathione. S-(Hydroxymethyl)glutathione + NAD+ <=> S-Formylglutathione + NADH + H+ (R06983, EC 1.1.1.284). Catalysed by S-(hydroxymethyl)glutathione dehydrogenase / alcohol dehydrogenase: Entcl_2245.
S-Formylglutathione <=> Formate. S-Formylglutathione + H2O <=> Formate + Glutathione (R00527, EC 3.1.2.12). Catalysed by S-formylglutathione hydrolase: Entcl_1547.
Molybdoenzyme molybdenum cofactor <=> Cytidylyl molybdenum cofactor. Molybdoenzyme molybdenum cofactor + CTP <=> Cytidylyl molybdenum cofactor + Diphosphate (R11582, EC 2.7.7.76). Catalysed by molybdenum cofactor cytidylyltransferase: Entcl_2791.
Dopamine <=> 3,4-Dihydroxyphenylacetaldehyde. Dopamine + H2O + Oxygen <=> 3,4-Dihydroxyphenylacetaldehyde + Ammonia + Hydrogen peroxide (R04300, EC 1.4.3.21). Catalysed by primary-amine oxidase: Entcl_2424.
5-Oxoproline <=> L-Glutamate. ATP + 5-Oxoproline + 2 H2O <=> ADP + Orthophosphate + L-Glutamate (R00251, EC 3.5.2.9). Catalysed by 5-oxoprolinase (ATP-hydrolysing) subunit A: Entcl_3111; 5-oxoprolinase (ATP-hydrolysing) subunit B: Entcl_3113; 5-oxoprolinase (ATP-hydrolysing) subunit C: Entcl_3112.
Propanoate <=> Propanoyl-CoA. ATP + Propanoate + CoA <=> AMP + Diphosphate + Propanoyl-CoA (R00925, EC 6.2.1.1, 6.2.1.17). Catalysed by acetyl-CoA synthetase: Entcl_4090; propionyl-CoA synthetase: Entcl_1376.
Propanoate <=> Propanoyl phosphate. ATP + Propanoate <=> ADP + Propanoyl phosphate (R01353, EC 2.7.2.1, 2.7.2.15). Catalysed by acetate kinase: Entcl_1433; propionate kinase: Entcl_0583; propionate kinase: Entcl_1740.
D-Galactosamine 6-phosphate <=> D-Tagatose 6-phosphate. D-Galactosamine 6-phosphate + H2O <=> D-Tagatose 6-phosphate + Ammonia (R08365, EC 3.5.99.-). Catalysed by D-galactosamine 6-phosphate deaminase/isomerase: Entcl_0557.
D-Tagatose 6-phosphate <=> D-Tagatose 1,6-bisphosphate. D-Tagatose 6-phosphate + ATP <=> D-Tagatose 1,6-bisphosphate + ADP (R03236, EC 2.7.1.11). Catalysed by 6-phosphofructokinase 1: Entcl_4346; 6-phosphofructokinase 2: Entcl_2086.
D-Tagatose 1,6-bisphosphate <=> D-Glyceraldehyde 3-phosphate. D-Tagatose 1,6-bisphosphate <=> Glycerone phosphate + D-Glyceraldehyde 3-phosphate (R01069, EC 4.1.2.40). Catalysed by tagatose 1,6-diphosphate aldolase GatY/KbaY: Entcl_0556; D-tagatose-1,6-bisphosphate aldolase subunit GatZ/KbaZ: Entcl_0563.
D-Tagatose 6-phosphate <=> D-Tagatose 1,6-bisphosphate. CTP + D-Tagatose 6-phosphate <=> CDP + D-Tagatose 1,6-bisphosphate (R03237, EC 2.7.1.11). Catalysed by 6-phosphofructokinase 1: Entcl_4346; 6-phosphofructokinase 2: Entcl_2086.
D-Tagatose 6-phosphate <=> D-Tagatose 1,6-bisphosphate. UTP + D-Tagatose 6-phosphate <=> UDP + D-Tagatose 1,6-bisphosphate (R03238, EC 2.7.1.11). Catalysed by 6-phosphofructokinase 1: Entcl_4346; 6-phosphofructokinase 2: Entcl_2086.
D-Tagatose 6-phosphate <=> D-Tagatose 1,6-bisphosphate. ITP + D-Tagatose 6-phosphate <=> IDP + D-Tagatose 1,6-bisphosphate (R03239, EC 2.7.1.11). Catalysed by 6-phosphofructokinase 1: Entcl_4346; 6-phosphofructokinase 2: Entcl_2086.
myo-Inositol 4-phosphate <=> myo-Inositol. myo-Inositol 4-phosphate + H2O <=> myo-Inositol + Orthophosphate (R01186, EC 3.1.3.25). Catalysed by myo-inositol-1(or 4)-monophosphatase: Entcl_1216.
Glycerone <=> Glycerone phosphate. Phosphoenolpyruvate + Glycerone <=> Pyruvate + Glycerone phosphate (R01012, EC 2.7.1.121). Catalysed by phosphoenolpyruvate---glycerone phosphotransferase subunit DhaK: Entcl_3457, Entcl_3506, Entcl_4259; phosphoenolpyruvate---glycerone phosphotransferase subunit DhaL: Entcl_3456, Entcl_3507, Entcl_4258; phosphoenolpyruvate---glycerone phosphotransferase subunit DhaM: Entcl_3455.
Glycerone <=> Glycerol. Glycerol + NAD+ <=> Glycerone + NADH + H+ (R01034, EC 1.1.1.6). Catalysed by glycerol dehydrogenase: Entcl_3458, Entcl_4294.
4-Aminobutyraldehyde <=> 4-Aminobutanoate. 4-Aminobutyraldehyde + NADP+ + H2O <=> 4-Aminobutanoate + NADPH + H+ (R01986, EC 1.2.1.3). Catalysed by aldehyde dehydrogenase (NAD+): Entcl_0755.
4-Aminobutyraldehyde <=> 4-Aminobutanoate. 4-Aminobutyraldehyde + NAD+ + H2O <=> 4-Aminobutanoate + NADH + H+ (R02549, EC 1.2.1.19, 1.2.1.3). Catalysed by aldehyde dehydrogenase (NAD+): Entcl_0755; aminobutyraldehyde dehydrogenase: Entcl_2384.
N-Methylputrescine <=> 1-Methylpyrrolinium. N-Methylputrescine + Oxygen + H+ <=> 1-Methylpyrrolinium + Hydrogen peroxide + Ammonia (R04027, EC 1.4.3.21). Catalysed by primary-amine oxidase: Entcl_2424.
Putrescine <=> N-Acetylputrescine. Acetyl-CoA + Putrescine <=> CoA + N-Acetylputrescine (R01154, EC 2.3.1.57). Catalysed by diamine N-acetyltransferase: Entcl_2326.
Putrescine <=> 4-Aminobutyraldehyde. Putrescine + 2-Oxoglutarate <=> 4-Aminobutyraldehyde + L-Glutamate (R01155, EC 2.6.1.82). Catalysed by putrescine aminotransferase: Entcl_0636.
3,4-Dihydroxymandelaldehyde <=> 3,4-Dihydroxyphenylethyleneglycol. 3,4-Dihydroxyphenylethyleneglycol + NAD+ <=> 3,4-Dihydroxymandelaldehyde + NADH + H+ (R04880, EC 1.1.1.1). Catalysed by S-(hydroxymethyl)glutathione dehydrogenase / alcohol dehydrogenase: Entcl_2245; acetaldehyde dehydrogenase / alcohol dehydrogenase: Entcl_2072.
Creatinine <=> N-Methylhydantoin. Creatinine + H2O <=> N-Methylhydantoin + Ammonia (R02922, EC 3.5.4.21). Catalysed by cytosine/creatinine deaminase: Entcl_0362.
L-Glutamate 5-semialdehyde <=> L-Glutamate. L-Glutamate 5-semialdehyde + NAD+ + H2O <=> L-Glutamate + NADH + H+ (R00245, EC 1.2.1.88). Catalysed by RHH-type transcriptional regulator, proline utilization regulon repressor / proline dehydrogenase / delta 1-pyrroline-5-carboxylate dehydrogenase: Entcl_2765.
3'-Phosphoadenylyl sulfate <=> Adenylyl sulfate. 3'-Phosphoadenylyl sulfate + H2O <=> Adenylyl sulfate + Orthophosphate (R00508, EC 3.1.3.7). Catalysed by 3'(2'), 5'-bisphosphate nucleotidase: Entcl_3950.
Galactitol <=> Galactitol 1-phosphate. Galactitol + Protein N(pi)-phospho-L-histidine <=> Galactitol 1-phosphate + Protein histidine (R05570, EC 2.7.1.200). Catalysed by galactitol PTS system EIIA component: Entcl_3472, Entcl_4264; galactitol PTS system EIIB component: Entcl_3471, Entcl_4263; galactitol PTS system EIIC component: Entcl_3470, Entcl_4262.
D-Galactose <=> D-Tagatose (R13545, EC 5.3.1.4). Catalysed by L-arabinose isomerase: Entcl_3663.
Lactose <=> alpha-D-Glucose + D-Galactose. Lactose + H2O <=> alpha-D-Glucose + D-Galactose (R01678, EC 3.2.1.23). Catalysed by beta-galactosidase: Entcl_3339; evolved beta-galactosidase subunit alpha: Entcl_0624; evolved beta-galactosidase subunit beta: Entcl_0623.
Raffinose <=> Sucrose. Raffinose + H2O <=> D-Galactose + Sucrose (R01103, EC 3.2.1.22). Catalysed by alpha-galactosidase: Entcl_3271.
Melibiose <=> D-Glucose. Melibiose + H2O <=> D-Galactose + D-Glucose (R01101, EC 3.2.1.22). Catalysed by alpha-galactosidase: Entcl_3271.
D-Gal alpha 1->6D-Gal alpha 1->6D-Glucose <=> D-Galactose. D-Gal alpha 1->6D-Gal alpha 1->6D-Glucose + H2O <=> D-Galactose + Melibiose (R05549, EC 3.2.1.22). Catalysed by alpha-galactosidase: Entcl_3271.
Raffinose <=> Stachyose. Stachyose + H2O <=> Raffinose + D-Galactose (R03634, EC 3.2.1.22). Catalysed by alpha-galactosidase: Entcl_3271.
sn-Glycerol 3-phosphate <=> Glycerone phosphate. sn-Glycerol 3-phosphate + NAD+ <=> Glycerone phosphate + NADH + H+ (R00842, EC 1.1.1.94). Catalysed by glycerol-3-phosphate dehydrogenase (NAD(P)+): Entcl_0135.
sn-Glycerol 3-phosphate <=> Glycerone phosphate. sn-Glycerol 3-phosphate + NADP+ <=> Glycerone phosphate + NADPH + H+ (R00844, EC 1.1.1.94). Catalysed by glycerol-3-phosphate dehydrogenase (NAD(P)+): Entcl_0135.
sn-Glycerol 3-phosphate <=> Glycerol. ATP + Glycerol <=> ADP + sn-Glycerol 3-phosphate (R00847, EC 2.7.1.30). Catalysed by glycerol kinase: Entcl_0085.
sn-Glycerol 3-phosphate <=> Glycerone phosphate. sn-Glycerol 3-phosphate + FAD <=> Glycerone phosphate + FADH2 (R00848, EC 1.1.5.3). Catalysed by glycerol-3-phosphate dehydrogenase: Entcl_0313.
sn-Glycerol 3-phosphate <=> 1-Acyl-sn-glycerol 3-phosphate. Acyl phosphate + sn-Glycerol 3-phosphate <=> 1-Acyl-sn-glycerol 3-phosphate + Orthophosphate (R12241, EC 2.3.1.275). Catalysed by acyl phosphate:glycerol-3-phosphate acyltransferase: Entcl_0700.
1-Organyl-2-lyso-sn-glycero-3-phosphocholine <=> 1-Radyl-2-acyl-sn-glycero-3-phosphocholine. 1-Radyl-2-acyl-sn-glycero-3-phosphocholine + H2O <=> 1-Organyl-2-lyso-sn-glycero-3-phosphocholine + Carboxylate (R07387, EC 3.1.1.4). Catalysed by phospholipase A1/A2: Entcl_4216.
1,2-Diacyl-sn-glycerol <=> Phosphatidate. ATP + 1,2-Diacyl-sn-glycerol <=> ADP + Phosphatidate (R02240, EC 2.7.1.107). Catalysed by diacylglycerol kinase (ATP): Entcl_4126.
N-Acetyl-D-glucosamine 6-phosphate <=> D-Glucosamine 6-phosphate. N-Acetyl-D-glucosamine 6-phosphate + H2O <=> D-Glucosamine 6-phosphate + Acetate (R02059, EC 3.5.1.25). Catalysed by N-acetylglucosamine-6-phosphate deacetylase: Entcl_3138, Entcl_4299.
N-Acetyl-D-glucosamine 6-phosphate <=> N-Acetyl-D-mannosamine 6-phosphate (R02087, EC 5.1.3.9). Catalysed by N-acylglucosamine-6-phosphate 2-epimerase: Entcl_0939.
N-Acetyl-D-glucosamine 6-phosphate <=> N-Acetylmuramic acid 6-phosphate. (R)-Lactate + N-Acetyl-D-glucosamine 6-phosphate <=> N-Acetylmuramic acid 6-phosphate + H2O (R08555, EC 4.2.1.126). Catalysed by N-acetylmuramic acid 6-phosphate etherase: Entcl_0052, Entcl_1694.
3-(Methylthio)propanoate <=> 1,2-Dihydroxy-5-(methylthio)pent-1-en-3-one. 1,2-Dihydroxy-5-(methylthio)pent-1-en-3-one + Oxygen <=> 3-(Methylthio)propanoate + Formate + CO (R07363, EC 1.13.11.53). Catalysed by 1,2-dihydroxy-3-keto-5-methylthiopentene dioxygenase: Entcl_3189.
Ethylene glycol <=> Glycolaldehyde. Ethylene glycol + NAD+ <=> Glycolaldehyde + NADH + H+ (R01781, EC 1.1.1.77). Catalysed by lactaldehyde reductase: Entcl_3258.
Lactosylceramide <=> Globotriaosylceramide. H2O + Globotriaosylceramide <=> D-Galactose + Lactosylceramide (R05961, EC 3.2.1.22). Catalysed by alpha-galactosidase: Entcl_3271.
Globotriaosylceramide <=> Globoside. H2O + Globoside <=> N-Acetyl-D-galactosamine + Globotriaosylceramide (R05963, EC 3.2.1.52). Catalysed by hexosaminidase: Entcl_3908.
GM3 <=> GM2. GM2 + H2O <=> GM3 + N-Acetyl-D-galactosamine (R06004, EC 3.2.1.52). Catalysed by hexosaminidase: Entcl_3908.
5-Dehydro-4-deoxy-D-glucuronate <=> (4S)-4,6-Dihydroxy-2,5-dioxohexanoate (R04383, EC 5.3.1.17). Catalysed by 4-deoxy-L-threo-5-hexosulose-uronate ketol-isomerase: Entcl_0884.
4-Deoxy-L-threo-hex-4-enopyranuronate <=> 5-Dehydro-4-deoxy-D-glucuronate (R13196, EC 4.2.99.25). Catalysed by unsaturated pyranuronate lyase: Entcl_3097.
Ethanolamine <=> Acetaldehyde. Ethanolamine <=> Acetaldehyde + Ammonia (R00749, EC 4.3.1.7). Catalysed by ethanolamine ammonia-lyase large subunit: Entcl_1317; ethanolamine ammonia-lyase small subunit: Entcl_1318; ethanolamine utilization protein EutA: Entcl_1316.
CDP-diacylglycerol <=> Phosphatidylglycerophosphate. CDP-diacylglycerol + sn-Glycerol 3-phosphate <=> CMP + Phosphatidylglycerophosphate (R01801, EC 2.7.8.5). Catalysed by CDP-diacylglycerol---glycerol-3-phosphate 3-phosphatidyltransferase: Entcl_1830.
Phosphatidylglycerophosphate <=> Phosphatidylglycerol. Phosphatidylglycerophosphate + H2O <=> Phosphatidylglycerol + Orthophosphate (R02029, EC 3.1.3.27). Catalysed by phosphatidylglycerophosphatase A: Entcl_3394; phosphatidylglycerophosphatase B: Entcl_2508.
Cardiolipin <=> Phosphatidylglycerol. 2 Phosphatidylglycerol <=> Cardiolipin + Glycerol (R07390, EC 2.7.8.-). Catalysed by cardiolipin synthase A/B: Entcl_2081.
D-Glucose 6-phosphate <=> D-Glucose. ATP + D-Glucose <=> ADP + D-Glucose 6-phosphate (R00299, EC 2.7.1.2). Catalysed by glucokinase: Entcl_1357.
D-Glucose 6-phosphate <=> D-Fructose 6-phosphate (R00771, EC 5.3.1.9). Catalysed by glucose-6-phosphate isomerase: Entcl_4141; glucose-6-phosphate isomerase, archaeal: Entcl_3693, Entcl_3694.
Lactosylceramide <=> Glucosylceramide. Lactosylceramide + H2O <=> Glucosylceramide + D-Galactose (R03355, EC 3.2.1.23). Catalysed by beta-galactosidase: Entcl_3339.
Lactosylceramide sulfate <=> Gangliotriaosylceramide-II3 sulfate. Gangliotriaosylceramide-II3 sulfate + H2O <=> Lactosylceramide sulfate + N-Acetyl-D-galactosamine (R12963, EC 3.2.1.52). Catalysed by hexosaminidase: Entcl_3908.
Glutathione <=> Cys-Gly. Glutathione + H2O <=> Cys-Gly + L-Glutamate (R00494, EC 3.4.19.13). Catalysed by gamma-glutamyltranspeptidase / glutathione hydrolase: Entcl_0299.
Cys-Gly <=> Glycine + L-Cysteine. Cys-Gly + H2O <=> L-Cysteine + Glycine (R00899, EC 3.4.11.1, 3.4.11.2, 3.4.11.23, 3.4.13.-). Catalysed by leucyl aminopeptidase: Entcl_1278, Entcl_3890; aminopeptidase N: Entcl_2853; dipeptidase D: Entcl_3481; PepB aminopeptidase: Entcl_1226.
Glutathione <=> (5-L-Glutamyl)-L-amino acid. Glutathione + L-Amino acid <=> Cys-Gly + (5-L-Glutamyl)-L-amino acid (R01262, EC 2.3.2.2). Catalysed by gamma-glutamyltranspeptidase / glutathione hydrolase: Entcl_0299.
Glutathione <=> R-S-Glutathione. RX + Glutathione <=> Halide + R-S-Glutathione (R03522, EC 2.5.1.18). Catalysed by glutathione S-transferase: Entcl_1423, Entcl_2195, Entcl_2977.
R-S-Glutathione <=> R-S-Cysteinylglycine. R-S-Glutathione + H2O <=> R-S-Cysteinylglycine + L-Glutamate (R03916, EC 2.3.2.2). Catalysed by gamma-glutamyltranspeptidase / glutathione hydrolase: Entcl_0299.
R-S-Cysteinylglycine <=> S-Substituted L-cysteine. R-S-Cysteinylglycine + H2O <=> S-Substituted L-cysteine + Glycine (R04951, EC 3.4.11.1, 3.4.11.2, 3.4.11.23, 3.4.13.-). Catalysed by leucyl aminopeptidase: Entcl_1278, Entcl_3890; aminopeptidase N: Entcl_2853; dipeptidase D: Entcl_3481; PepB aminopeptidase: Entcl_1226.
Glutathione disulfide <=> Glutathione. 2 Glutathione + NADP+ <=> Glutathione disulfide + NADPH + H+ (R00115, EC 1.8.1.7). Catalysed by glutathione reductase (NADPH): Entcl_0232.
Glutathione <=> 5-Oxoproline + Cys-Gly. Glutathione <=> Cys-Gly + 5-Oxoproline (R11861, EC 4.3.2.7). Catalysed by glutathione-specific gamma-glutamylcyclotransferase: Entcl_2051.
Glutathione disulfide <=> Glutathione. Hydrogen peroxide + 2 Glutathione <=> Glutathione disulfide + 2 H2O (R00274, EC 1.11.1.9). Catalysed by glutathione peroxidase: Entcl_2097, Entcl_2561.
Tetrathionate <=> Thiosulfate. Tetrathionate + 2 e- <=> 2 Thiosulfate (R10150). Catalysed by tetrathionate reductase subunit A: Entcl_2146; tetrathionate reductase subunit B: Entcl_2148; tetrathionate reductase subunit C: Entcl_2147.
L-Fucose <=> L-Fuculose (R03163, EC 5.3.1.25, 5.3.1.3). Catalysed by L-fucose/D-arabinose isomerase: Entcl_3381.
L-Fuculose <=> L-Fuculose 1-phosphate. ATP + L-Fuculose <=> ADP + L-Fuculose 1-phosphate (R03241, EC 2.7.1.51). Catalysed by L-fuculokinase: Entcl_3380.
L-Fuculose 1-phosphate <=> Glycerone phosphate. L-Fuculose 1-phosphate <=> Glycerone phosphate + (S)-Lactaldehyde (R02262, EC 4.1.2.17). Catalysed by L-fuculose-phosphate aldolase: Entcl_3386.
(R)-Malate <=> Pyruvate. (R)-Malate + NAD+ <=> Pyruvate + CO2 + NADH + H+ (R00215, EC 1.1.1.83). Catalysed by tartrate dehydrogenase/decarboxylase / D-malate dehydrogenase: Entcl_2813.
4-Hydroxy-2-oxoglutarate <=> Glyoxylate. 4-Hydroxy-2-oxoglutarate <=> Pyruvate + Glyoxylate (R00470, EC 4.1.3.42). Catalysed by 2-dehydro-3-deoxyphosphogluconate aldolase / (4S)-4-hydroxy-2-oxoglutarate aldolase: Entcl_1940.
L-Asparagine <=> L-Aspartate. ATP + L-Aspartate + Ammonia <=> AMP + Diphosphate + L-Asparagine (R00483, EC 6.3.1.1). Catalysed by aspartate--ammonia ligase: Entcl_4409.
L-Asparagine <=> L-Aspartate. L-Asparagine + H2O <=> L-Aspartate + Ammonia (R00485, EC 3.5.1.1). Catalysed by L-asparaginase: Entcl_0799, Entcl_2611; L-asparaginase / beta-aspartyl-peptidase: Entcl_2988.
L-Asparagine <=> L-Aspartate. ATP + L-Aspartate + L-Glutamine + H2O <=> AMP + Diphosphate + L-Asparagine + L-Glutamate (R00578, EC 6.3.5.4). Catalysed by asparagine synthase (glutamine-hydrolysing): Entcl_3141.
ITP <=> IDP. ITP + H2O <=> IDP + Orthophosphate (R00719, EC 3.6.1.73). Catalysed by inosine/xanthosine triphosphatase: Entcl_3729.
ITP <=> IMP. ITP + H2O <=> IMP + Diphosphate (R00720, EC 3.6.1.66). Catalysed by XTP/dITP diphosphohydrolase: Entcl_0801; nucleoside triphosphate diphosphatase: Entcl_0933.
ITP <=> IDP. ATP + IDP <=> ADP + ITP (R00722, EC 2.7.4.6). Catalysed by nucleoside-diphosphate kinase: Entcl_1231.
Ethanol <=> Acetaldehyde. Ethanol + NADP+ <=> Acetaldehyde + NADPH + H+ (R00746, EC 1.1.1.2). Catalysed by alcohol/geraniol dehydrogenase (NADP+): Entcl_3879.
Ethanol <=> Acetaldehyde. Ethanol + NAD+ <=> Acetaldehyde + NADH + H+ (R00754, EC 1.1.1.1). Catalysed by S-(hydroxymethyl)glutathione dehydrogenase / alcohol dehydrogenase: Entcl_2245; alcohol dehydrogenase: Entcl_1314; acetaldehyde dehydrogenase / alcohol dehydrogenase: Entcl_2072.
D-Ribose <=> D-Ribose 5-phosphate. ATP + D-Ribose <=> ADP + D-Ribose 5-phosphate (R01051, EC 2.7.1.15). Catalysed by ribokinase: Entcl_0031, Entcl_4401.
ADP-ribose <=> D-Ribose 5-phosphate. ADP-ribose + H2O <=> AMP + D-Ribose 5-phosphate (R01054, EC 3.6.1.13, 3.6.1.-). Catalysed by ADP-ribose diphosphatase: Entcl_0718; ADP compounds hydrolase: Entcl_0337.
Butanal <=> Butanoyl-CoA. Butanal + CoA + NAD+ <=> Butanoyl-CoA + NADH + H+ (R01172, EC 1.2.1.10). Catalysed by acetaldehyde dehydrogenase / alcohol dehydrogenase: Entcl_2072.
2-Oxosuccinamate <=> Oxaloacetate. 2-Oxosuccinamate + H2O <=> Oxaloacetate + Ammonia (R00348, EC 3.5.1.3). Catalysed by omega-amidase: Entcl_3509.
Acyl-[acyl-carrier protein] <=> trans-2,3-Dehydroacyl-[acyl-carrier protein]. Acyl-[acyl-carrier protein] + NADP+ <=> trans-2,3-Dehydroacyl-[acyl-carrier protein] + NADPH + H+ (R01404, EC 1.3.1.10). Catalysed by enoyl-[acyl-carrier protein] reductase I: Entcl_2497.
5-Methylcytosine <=> Thymine. 5-Methylcytosine + H2O <=> Thymine + Ammonia (R01411, EC 3.5.4.1). Catalysed by cytosine/creatinine deaminase: Entcl_0362.
2-Dehydro-3-deoxy-D-xylonate <=> Pyruvate. 2-Dehydro-3-deoxy-D-xylonate <=> Pyruvate + Glycolaldehyde (R01782, EC 4.1.2.28). Catalysed by 2-dehydro-3-deoxy-D-pentonate aldolase: Entcl_4352.
D-Xylose <=> D-Xylulose (R01432, EC 5.3.1.5). Catalysed by xylose isomerase: Entcl_0177.
Cob(I)alamin <=> Cobamide coenzyme. ATP + Cob(I)alamin <=> Triphosphate + Cobamide coenzyme (R01492, EC 2.5.1.154, 2.5.1.17). Catalysed by ethanolamine utilization cobalamin adenosyltransferase: Entcl_1308; cob(I)alamin adenosyltransferase: Entcl_1726, Entcl_2519.
Deoxycytidine <=> dCMP. dCMP + H2O <=> Deoxycytidine + Orthophosphate (R01664, EC 3.1.3.5, 3.1.3.89, 3.1.3.-). Catalysed by 5'-nucleotidase: Entcl_3140; 5'/3'-nucleotidase: Entcl_0956; 5'-deoxynucleotidase: Entcl_1438; pyrimidine 5'-nucleotidase: Entcl_3758; 5'-nucleotidase / UDP-sugar diphosphatase: Entcl_3311.
Pyridoxal <=> Pyridoxine. Pyridoxine + NADP+ <=> Pyridoxal + NADPH + H+ (R01708, EC 1.1.1.65). Catalysed by pyridoxine 4-dehydrogenase: Entcl_0881.
Pyridoxal <=> Pyridoxamine. Pyridoxamine + H2O + Oxygen <=> Pyridoxal + Ammonia + Hydrogen peroxide (R01710, EC 1.4.3.5). Catalysed by pyridoxamine 5'-phosphate oxidase: Entcl_2192.
Pyridoxal <=> Pyridoxine. Pyridoxine + Oxygen <=> Pyridoxal + Hydrogen peroxide (R01711, EC 1.4.3.5). Catalysed by pyridoxamine 5'-phosphate oxidase: Entcl_2192.
(R)-S-Lactoylglutathione <=> (R)-Lactate. (R)-S-Lactoylglutathione + H2O <=> Glutathione + (R)-Lactate (R01736, EC 3.1.2.6). Catalysed by hydroxyacylglutathione hydrolase: Entcl_2858, Entcl_3528.
2-Keto-D-gluconic acid <=> D-Gluconic acid. D-Gluconic acid + NADP+ <=> 2-Keto-D-gluconic acid + NADPH + H+ (R01739, EC 1.1.1.215). Catalysed by glyoxylate/hydroxypyruvate/2-ketogluconate reductase: Entcl_0187.
O-Acetyl-L-homoserine <=> L-Homoserine. Acetyl-CoA + L-Homoserine <=> CoA + O-Acetyl-L-homoserine (R01776, EC 2.3.1.31). Catalysed by homoserine O-succinyltransferase/O-acetyltransferase: Entcl_4152.
Glutathionylspermidine <=> Spermidine + Glutathione. ATP + Glutathione + Spermidine <=> ADP + Orthophosphate + Glutathionylspermidine (R01917, EC 6.3.1.8). Catalysed by glutathionylspermidine amidase/synthetase: Entcl_0756.
Glutathionylspermidine <=> Spermidine + Glutathione. Glutathionylspermidine + H2O <=> Glutathione + Spermidine (R01918, EC 3.5.1.78). Catalysed by glutathionylspermidine amidase/synthetase: Entcl_0756.
O-Acetyl-L-homoserine <=> L-Homocysteine. O-Acetyl-L-homoserine + Thiosulfate + Thioredoxin + H+ <=> L-Homocysteine + Sulfite + Thioredoxin disulfide + Acetate (R02026). Catalysed by cystathionine gamma-synthase: Entcl_4335.
Imidazole-4-acetaldehyde <=> Imidazole-4-acetate. Imidazole-4-acetaldehyde + NAD+ + H2O <=> Imidazole-4-acetate + NADH + H+ (R04065, EC 1.2.1.3). Catalysed by aldehyde dehydrogenase (NAD+): Entcl_0755.
Mannitol <=> D-Mannitol 1-phosphate. D-Mannitol 1-phosphate + H2O <=> Mannitol + Orthophosphate (R02167, EC 3.1.3.22). Catalysed by mannitol-1-/sugar-/sorbitol-6-phosphatase: Entcl_1436; mannitol-1-/sugar-/sorbitol-6-/2-deoxyglucose-6-phosphatase: Entcl_2538.
D-Mannitol 1-phosphate <=> D-Fructose 6-phosphate. D-Mannitol 1-phosphate + NAD+ <=> D-Fructose 6-phosphate + NADH + H+ (R00758, EC 1.1.1.17). Catalysed by mannitol-1-phosphate 5-dehydrogenase: Entcl_0144.
Propane-1,2-diol <=> (S)-Lactaldehyde. Propane-1,2-diol + NAD+ <=> (S)-Lactaldehyde + NADH + H+ (R02257, EC 1.1.1.77). Catalysed by lactaldehyde reductase: Entcl_3258.
(S)-Lactaldehyde <=> (S)-Lactate. (S)-Lactaldehyde + NAD+ + H2O <=> (S)-Lactate + NADH + H+ (R01446, EC 1.2.1.22). Catalysed by lactaldehyde dehydrogenase / glycolaldehyde dehydrogenase: Entcl_2233.
(S)-Lactaldehyde <=> Methylglyoxal. (S)-Lactaldehyde + NAD+ <=> Methylglyoxal + NADH + H+ (R10715, EC 1.1.1.6). Catalysed by glycerol dehydrogenase: Entcl_3458, Entcl_4294.
Arachidonate <=> Phosphatidylcholine. Phosphatidylcholine + H2O <=> 1-Acyl-sn-glycero-3-phosphocholine + Arachidonate (R01317, EC 3.1.1.4). Catalysed by phospholipase A1/A2: Entcl_4216.
Nicotinamide-beta-riboside <=> Nicotinamide. Nicotinamide-beta-riboside + Orthophosphate <=> Nicotinamide + alpha-D-Ribose 1-phosphate (R02294, EC 2.4.2.1). Catalysed by purine-nucleoside phosphorylase: Entcl_3784; purine-nucleoside phosphorylase: Entcl_3748.
Nicotinamide-beta-riboside <=> Nicotinamide D-ribonucleotide. Nicotinamide D-ribonucleotide + H2O <=> Nicotinamide-beta-riboside + Orthophosphate (R02323, EC 3.1.3.5). Catalysed by 5'-nucleotidase: Entcl_3140; 5'/3'-nucleotidase: Entcl_0956; 5'-nucleotidase / UDP-sugar diphosphatase: Entcl_3311.
